A KEGG organism pathway
Organism: Natronococcus occultus (Prokaryotes > Archaea > Methanobacteriota > Natronococcus)
The steps and any description are KEGG's general ones. This genome's genes are matched to them by orthology.

Reaction sequence 1:
1. D-Fructose 6-phosphate => D-Glucosamine 6-phosphate. L-Glutamine + D-Fructose 6-phosphate <=> L-Glutamate + D-Glucosamine 6-phosphate (R00768, EC 2.6.1.16). Catalysed by glutamine---fructose-6-phosphate transaminase (isomerizing): Natoc_3078, Natoc_3245, Natoc_3410, Natoc_3575, Natoc_3878.
2. D-Glucosamine 6-phosphate => alpha-D-Glucosamine 1-phosphate. alpha-D-Glucosamine 1-phosphate <=> D-Glucosamine 6-phosphate (R02060, EC 5.4.2.10). Catalysed by phosphoglucosamine mutase: Natoc_3407.
3. alpha-D-Glucosamine 1-phosphate => N-Acetyl-alpha-D-glucosamine 1-phosphate. Acetyl-CoA + alpha-D-Glucosamine 1-phosphate <=> CoA + N-Acetyl-alpha-D-glucosamine 1-phosphate (R05332, EC 2.3.1.157). Catalysed by UDP-N-acetylglucosamine diphosphorylase / glucose-1-phosphate thymidylyltransferase / UDP-N-acetylgalactosamine diphosphorylase / glucosamine-1-phosphate N-acetyltransferase / galactosamine-1-phosphate N-acetyltransferase: Natoc_3409.
4. N-Acetyl-alpha-D-glucosamine 1-phosphate => UDP-N-acetyl-alpha-D-glucosamine. UTP + N-Acetyl-alpha-D-glucosamine 1-phosphate <=> Diphosphate + UDP-N-acetyl-alpha-D-glucosamine (R00416, EC 2.7.7.23). Catalysed by UDP-N-acetylglucosamine diphosphorylase / glucose-1-phosphate thymidylyltransferase / UDP-N-acetylgalactosamine diphosphorylase / glucosamine-1-phosphate N-acetyltransferase / galactosamine-1-phosphate N-acetyltransferase: Natoc_3409.

Reaction sequence 2 (genes listed for only part of it):
1. D-Fructose 6-phosphate => D-Glucosamine 6-phosphate. Reaction R00768 (Natoc_3078, Natoc_3245, Natoc_3410, Natoc_3575, Natoc_3878), as in step 1 of reaction sequence 1.
2. D-Glucosamine 6-phosphate <=> D-Galactosamine 6-phosphate. Reaction R12220. No gene is listed for this step.
3. D-Galactosamine 6-phosphate => alpha-D-Galactosamine 1-phosphate. Reaction R12221. No gene is listed for this step.
4. alpha-D-Galactosamine 1-phosphate => N-Acetyl-alpha-D-galactosamine 1-phosphate. Acetyl-CoA + alpha-D-Galactosamine 1-phosphate <=> CoA + N-Acetyl-alpha-D-galactosamine 1-phosphate (R12242, EC 2.3.1.276). Catalysed by UDP-N-acetylglucosamine diphosphorylase / glucose-1-phosphate thymidylyltransferase / UDP-N-acetylgalactosamine diphosphorylase / glucosamine-1-phosphate N-acetyltransferase / galactosamine-1-phosphate N-acetyltransferase: Natoc_3409.
5. N-Acetyl-alpha-D-galactosamine 1-phosphate => UDP-N-acetyl-D-galactosamine. UTP + N-Acetyl-alpha-D-galactosamine 1-phosphate <=> Diphosphate + UDP-N-acetyl-D-galactosamine (R10183, EC 2.7.7.83). Catalysed by UDP-N-acetylglucosamine diphosphorylase / glucose-1-phosphate thymidylyltransferase / UDP-N-acetylgalactosamine diphosphorylase / glucosamine-1-phosphate N-acetyltransferase / galactosamine-1-phosphate N-acetyltransferase: Natoc_3409.

Reaction sequence 3 (genes listed for only part of it):
1. alpha-D-Glucose => alpha-D-Glucose 6-phosphate. ATP + alpha-D-Glucose <=> ADP + alpha-D-Glucose 6-phosphate (R01786, EC 2.7.1.2). Catalysed by glucokinase: Natoc_2130.
2. alpha-D-Glucose 6-phosphate => D-Glucose 1-phosphate. D-Glucose 1-phosphate <=> alpha-D-Glucose 6-phosphate (R00959, EC 5.4.2.2). Catalysed by phosphomannomutase / phosphoglucomutase: Natoc_3931.
3. D-Glucose 1-phosphate => UDP-glucose. Reaction R00289. No gene is listed for this step.

Reaction sequence 4 (genes listed for only part of it):
1. UDP-N-acetyl-alpha-D-glucosamine => UDP-N-acetyl-2-amino-2-deoxy-D-glucuronate. UDP-N-acetyl-alpha-D-glucosamine + 2 NAD+ + H2O <=> UDP-N-acetyl-2-amino-2-deoxy-D-glucuronate + 2 NADH + 2 H+ (R00421, EC 1.1.1.136). Catalysed by UDP-N-acetyl-D-glucosamine/UDP-N-acetyl-D-galactosamine dehydrogenase: Natoc_2971, Natoc_3880.
2. UDP-N-acetyl-2-amino-2-deoxy-D-glucuronate <=> UDP-N-acetyl-D-galactosaminuronic acid. Reaction R08706. No gene is listed for this step.
3. From the substrate of step 1: UDP-N-acetyl-alpha-D-glucosamine <=> UDP-N-acetyl-D-galactosamine. Reaction R00418. No gene is listed for this step.
4. UDP-N-acetyl-D-galactosamine => UDP-N-acetyl-D-galactosaminuronic acid. UDP-N-acetyl-D-galactosamine + 2 NAD+ + H2O <=> UDP-N-acetyl-D-galactosaminuronic acid + 2 NADH + 2 H+ (R06894, EC 1.1.1.-). Catalysed by UDP-N-acetyl-D-glucosamine/UDP-N-acetyl-D-galactosamine dehydrogenase: Natoc_2971, Natoc_3880.

Reaction sequence 5 (genes listed for only part of it):
1. UDP-glucose => UDP-glucuronate. UDP-glucose + H2O + 2 NAD+ <=> UDP-glucuronate + 2 NADH + 2 H+ (R00286, EC 1.1.1.22). Catalysed by UDPglucose 6-dehydrogenase: Natoc_3027.
2. UDP-glucuronate => UDP-D-xylose. UDP-glucuronate <=> UDP-D-xylose + CO2 (R01384, EC 4.1.1.35). Catalysed by UDP-glucuronate decarboxylase: Natoc_3559.
3. UDP-D-xylose <=> UDP-L-arabinose. Reaction R01473. No gene is listed for this step.

Further reactions:
  D-Glucose 1-phosphate => dTDP-glucose. dTTP + D-Glucose 1-phosphate <=> Diphosphate + dTDP-glucose (R02328, EC 2.7.7.24). Catalysed by glucose-1-phosphate thymidylyltransferase: Natoc_0681, Natoc_2989, Natoc_3008, Natoc_3244, Natoc_3272, Natoc_3285, Natoc_3558, Natoc_3574; UDP-N-acetylglucosamine diphosphorylase / glucose-1-phosphate thymidylyltransferase / UDP-N-acetylgalactosamine diphosphorylase / glucosamine-1-phosphate N-acetyltransferase / galactosamine-1-phosphate N-acetyltransferase: Natoc_3409.
  D-Mannose 6-phosphate <=> D-Mannose 1-phosphate (R01818, EC 5.4.2.8). Catalysed by phosphomannomutase / phosphoglucomutase: Natoc_3931.
  N-Acetylmuramic acid 6-phosphate => N-Acetylmuramate. N-Acetylmuramic acid 6-phosphate + H2O <=> N-Acetylmuramate + Orthophosphate (R11785, EC 3.1.3.105). Catalysed by N-acetyl-D-muramate 6-phosphate phosphatase: Natoc_0880.
  UDP-glucose <=> UDP-alpha-D-galactose (R00291, EC 5.1.3.2). Catalysed by UDP-glucose 4-epimerase: Natoc_3050, Natoc_3298.
  alpha-D-Glucose 6-phosphate <=> D-Fructose 6-phosphate (R13199, EC 5.3.1.9). Catalysed by glucose-6-phosphate isomerase: Natoc_0796.
  D-Fructose => D-Fructose 6-phosphate. ATP + D-Fructose <=> ADP + D-Fructose 6-phosphate (R00760, EC 2.7.1.4). Catalysed by fructokinase: Natoc_2608.

This pathway is Biosynthesis of nucleotide sugars - Natronococcus occultus.
KEGG pathway nou01250
Class: Pathway map

Modules complete in this genome:
  UDP-GlcNAc biosynthesis, prokaryotes, Fru-6P => UDP-GlcNAc (M00909)
